One subsystem of AGORA2 Enterococcus faecium E1861, a genome-scale metabolic model of Enterococcus faecium E1861, version 2.01: 4 reactions and 4 genes.

1. Dimethylallyltranstransferase, EC 2.5.1.1
   Dimethylallyl diphosphate + Isopentenyl diphosphate -> Geranyl diphosphate + Diphosphate  (cytosol)
   Genes: unknown gene and OK5_RS16705 and unknown genes

2. Geranyltranstransferase, EC 2.5.1.10
   Geranyl diphosphate + Isopentenyl diphosphate -> Farnesyl diphosphate + Diphosphate  (cytosol)
   Genes: unknown genes and OK5_RS16705 and unknown gene

3. Farnesyltranstransferase, EC 2.5.1.29
   Farnesyl diphosphate + Isopentenyl diphosphate -> 2-trans,6-trans,10-trans-geranylgeranyl diphosphate(3-) + Diphosphate  (cytosol)
   Genes: OK5_RS19075 or OK5_RS19080

4. Farnesyltranstransferase (Trans, Trans, Cis-Geranylgeranyl Diphosphate-Generating), EC 2.5.1.-
   Farnesyl diphosphate + Isopentenyl diphosphate -> Diphosphate + trans,trans,cis-Geranylgeranyl diphosphate  (cytosol)
   Genes: OK5_RS09600

Subsystem: Cholesterol metabolism